One subsystem of bin_10_unicycler (gzampieri/coco_paper), a genome-scale metabolic model of an organism or community that the file does not name: 90 reactions and 29 genes.
The model file names no subsystems; reactions are grouped by the subsystem or pathway that their identifiers have in BiGG, VMH, KEGG or MetaCyc, so a group may be only a fragment of its pathway.

1. 3-oxoacyl-[acyl-carrier-protein] reductase (n-C4:0), EC 1.1.1.100
   Acetoacetyl-ACP + H+ + NADPH <-> (3R)-3-Hydroxyacyl-[acyl-carrier protein] + NADP+  (cytosol)
   Genes: bin_10_unicycler__2_268 or bin_10_unicycler__4_103 or bin_10_unicycler__8_102 or bin_10_unicycler__8_109

2. 3-hydroxyacyl-[acyl-carrier-protein] dehydratase (n-C4:0), EC 4.2.1.58
   (3R)-3-Hydroxyacyl-[acyl-carrier protein] -> But-2-enoyl-[acyl-carrier protein] + H2O  (cytosol)
   Genes: bin_10_unicycler__4_105

3. Enoyl-[acyl-carrier-protein] reductase (NADH) (n-C4:0), EC 2.3.1.-
   But-2-enoyl-[acyl-carrier protein] + H+ + NADH -> Butyryl-ACP (n-C4:0ACP) + NAD+  (cytosol)
   Genes: bin_10_unicycler__4_101

4. 3-oxoacyl-[acyl-carrier-protein] synthase (n-C6:0), EC 2.3.1.86
   Butyryl-ACP (n-C4:0ACP) + H+ + Malonyl-[acyl-carrier protein] -> 3-Oxohexanoyl-[acyl-carrier protein] + Acyl carrier protein + CO2  (cytosol)
   Genes: bin_10_unicycler__4_104 or bin_10_unicycler__4_99 or bin_10_unicycler__7_63

5. 3-oxoacyl-[acyl-carrier-protein] reductase (n-C6:0), EC 2.3.1.86
   3-Oxohexanoyl-[acyl-carrier protein] + H+ + NADPH <-> (R)-3-Hydroxyhexanoyl-[acyl-carrier protein] + NADP+  (cytosol)
   Genes: bin_10_unicycler__2_268 or bin_10_unicycler__4_103 or bin_10_unicycler__8_102 or bin_10_unicycler__8_109

6. 3-hydroxyacyl-[acyl-carrier-protein] dehydratase (n-C6:0), EC 4.2.1.59
   (R)-3-Hydroxyhexanoyl-[acyl-carrier protein] -> H2O + Trans-Hex-2-enoyl-[acyl-carrier protein]  (cytosol)
   Genes: bin_10_unicycler__4_105

7. Enoyl-[acyl-carrier-protein] reductase (NADH) (n-C6:0), EC 2.3.1.-
   H+ + NADH + Trans-Hex-2-enoyl-[acyl-carrier protein] -> Hexanoyl-ACP (n-C6:0ACP) + NAD+  (cytosol)
   Genes: bin_10_unicycler__4_101

8. 3-oxoacyl-[acyl-carrier-protein] synthase (n-C8:0), EC 2.3.1.86
   H+ + Hexanoyl-ACP (n-C6:0ACP) + Malonyl-[acyl-carrier protein] -> 3-Oxooctanoyl-[acyl-carrier protein] + Acyl carrier protein + CO2  (cytosol)
   Genes: bin_10_unicycler__4_104 or bin_10_unicycler__4_99 or bin_10_unicycler__7_63

9. 3-oxoacyl-[acyl-carrier-protein] reductase (n-C8:0), EC 2.3.1.86
   3-Oxooctanoyl-[acyl-carrier protein] + H+ + NADPH <-> (R)-3-Hydroxyoctanoyl-[acyl-carrier protein] + NADP+  (cytosol)
   Genes: bin_10_unicycler__2_268 or bin_10_unicycler__4_103 or bin_10_unicycler__8_102 or bin_10_unicycler__8_109

10. 3-hydroxyacyl-[acyl-carrier-protein] dehydratase (n-C8:0), EC 4.2.1.59
   (R)-3-Hydroxyoctanoyl-[acyl-carrier protein] -> H2O + Trans-Oct-2-enoyl-[acyl-carrier protein]  (cytosol)
   Genes: bin_10_unicycler__4_105

11. Enoyl-[acyl-carrier-protein] reductase (NADH) (n-C8:0), EC 2.3.1.-
   H+ + NADH + Trans-Oct-2-enoyl-[acyl-carrier protein] -> NAD+ + Octanoyl-ACP (n-C8:0ACP)  (cytosol)
   Genes: bin_10_unicycler__4_101

12. 3-oxoacyl-[acyl-carrier-protein] synthase (n-C10:0), EC 2.3.1.86
   H+ + Malonyl-[acyl-carrier protein] + Octanoyl-ACP (n-C8:0ACP) -> 3-Oxodecanoyl-[acyl-carrier protein] + Acyl carrier protein + CO2  (cytosol)
   Genes: bin_10_unicycler__4_104 or bin_10_unicycler__4_99 or bin_10_unicycler__7_63

13. 3-oxoacyl-[acyl-carrier-protein] reductase (n-C10:0), EC 2.3.1.86
   3-Oxodecanoyl-[acyl-carrier protein] + H+ + NADPH <-> (R)-3-Hydroxydecanoyl-[acyl-carrier protein] + NADP+  (cytosol)
   Genes: bin_10_unicycler__2_268 or bin_10_unicycler__4_103 or bin_10_unicycler__8_102 or bin_10_unicycler__8_109

14. 3-hydroxyacyl-[acyl-carrier-protein] dehydratase (n-C10:0), EC 4.2.1.59
   (R)-3-Hydroxydecanoyl-[acyl-carrier protein] -> H2O + Trans-Dec-2-enoyl-[acyl-carrier protein]  (cytosol)
   Genes: bin_10_unicycler__4_105

15. Enoyl-[acyl-carrier-protein] reductase (NADH) (n-C10:0), EC 2.3.1.-
   H+ + NADH + Trans-Dec-2-enoyl-[acyl-carrier protein] -> Decanoyl-ACP (n-C10:0ACP) + NAD+  (cytosol)
   Genes: bin_10_unicycler__4_101

16. 3-oxoacyl-[acyl-carrier-protein] synthase (n-C12:0), EC 2.3.1.86
   Decanoyl-ACP (n-C10:0ACP) + H+ + Malonyl-[acyl-carrier protein] -> 3-Oxododecanoyl-[acyl-carrier protein] + Acyl carrier protein + CO2  (cytosol)
   Genes: bin_10_unicycler__4_104 or bin_10_unicycler__4_99 or bin_10_unicycler__7_63

17. 3-oxoacyl-[acyl-carrier-protein] reductase (n-C12:0), EC 2.3.1.86
   3-Oxododecanoyl-[acyl-carrier protein] + H+ + NADPH <-> (R)-3-Hydroxydodecanoyl-[acyl-carrier protein] + NADP+  (cytosol)
   Genes: bin_10_unicycler__2_268 or bin_10_unicycler__4_103 or bin_10_unicycler__8_102 or bin_10_unicycler__8_109

18. 3-hydroxyacyl-[acyl-carrier-protein] dehydratase (n-C12:0), EC 4.2.1.59
   (R)-3-Hydroxydodecanoyl-[acyl-carrier protein] -> H2O + Trans-Dodec-2-enoyl-[acyl-carrier protein]  (cytosol)
   Genes: bin_10_unicycler__4_105

19. Enoyl-[acyl-carrier-protein] reductase (NADH) (n-C12:0), EC 2.3.1.-
   H+ + NADH + Trans-Dodec-2-enoyl-[acyl-carrier protein] -> Dodecanoyl-ACP (n-C12:0ACP) + NAD+  (cytosol)
   Genes: bin_10_unicycler__4_101

20. 3-oxoacyl-[acyl-carrier-protein] synthase (n-C14:0), EC 2.3.1.86
   Dodecanoyl-ACP (n-C12:0ACP) + H+ + Malonyl-[acyl-carrier protein] -> 3-Oxotetradecanoyl-[acyl-carrier protein] + Acyl carrier protein + CO2  (cytosol)
   Genes: bin_10_unicycler__4_104 or bin_10_unicycler__4_99 or bin_10_unicycler__7_63

21. 3-oxoacyl-[acyl-carrier-protein] reductase (n-C14:0), EC 2.3.1.86
   3-Oxotetradecanoyl-[acyl-carrier protein] + H+ + NADPH <-> (R)-3-Hydroxytetradecanoyl-[acyl-carrier protein] + NADP+  (cytosol)
   Genes: bin_10_unicycler__2_268 or bin_10_unicycler__4_103 or bin_10_unicycler__8_102 or bin_10_unicycler__8_109

22. 3-hydroxyacyl-[acyl-carrier-protein] dehydratase (n-C14:0), EC 4.2.1.59
   (R)-3-Hydroxytetradecanoyl-[acyl-carrier protein] -> H2O + Trans-Tetradec-2-enoyl-[acyl-carrier protein]  (cytosol)
   Genes: bin_10_unicycler__4_105

23. Enoyl-[acyl-carrier-protein] reductase (NADH) (n-C14:0), EC 2.3.1.-
   H+ + NADH + Trans-Tetradec-2-enoyl-[acyl-carrier protein] -> Myristoyl-ACP (n-C14:0ACP) + NAD+  (cytosol)
   Genes: bin_10_unicycler__4_101

24. 3-oxoacyl-[acyl-carrier-protein] synthase (n-C16:0), EC 2.3.1.86
   H+ + Malonyl-[acyl-carrier protein] + Myristoyl-ACP (n-C14:0ACP) -> 3-Oxohexadecanoyl-[acyl-carrier protein] + Acyl carrier protein + CO2  (cytosol)
   Genes: bin_10_unicycler__4_104 or bin_10_unicycler__4_99 or bin_10_unicycler__7_63

25. 3-oxoacyl-[acyl-carrier-protein] reductase (n-C16:0), EC 2.3.1.86
   3-Oxohexadecanoyl-[acyl-carrier protein] + H+ + NADPH <-> R-3-hydroxypalmitoyl-[acyl-carrier protein] + NADP+  (cytosol)
   Genes: bin_10_unicycler__2_268 or bin_10_unicycler__4_103 or bin_10_unicycler__8_102 or bin_10_unicycler__8_109

26. 3-hydroxyacyl-[acyl-carrier-protein] dehydratase (n-C16:0), EC 4.2.1.59
   R-3-hydroxypalmitoyl-[acyl-carrier protein] -> H2O + Trans-Hexadec-2-enoyl-[acyl-carrier protein]  (cytosol)
   Genes: bin_10_unicycler__4_105

27. Enoyl-[acyl-carrier-protein] reductase (NADH) (n-C16:0), EC 1.3.1.9
   H+ + NADH + Trans-Hexadec-2-enoyl-[acyl-carrier protein] -> NAD+ + Palmitoyl-ACP (n-C16:0ACP)  (cytosol)
   Genes: bin_10_unicycler__4_101

28. 3-oxoacyl-[acyl-carrier-protein] synthase (n-C18:0), EC 2.3.1.41
   H+ + Malonyl-[acyl-carrier protein] + Palmitoyl-ACP (n-C16:0ACP) -> 3-Oxooctadecanoyl-[acyl-carrier protein] + Acyl carrier protein + CO2  (cytosol)
   Genes: bin_10_unicycler__4_104 or bin_10_unicycler__4_99 or bin_10_unicycler__7_63

29. 3-oxoacyl-[acyl-carrier-protein] reductase (n-C18:0), EC 1.1.1.100
   3-Oxooctadecanoyl-[acyl-carrier protein] + H+ + NADPH <-> (R)-3-Hydroxyoctadecanoyl-[acyl-carrier protein] + NADP+  (cytosol)
   Genes: bin_10_unicycler__2_268 or bin_10_unicycler__4_103 or bin_10_unicycler__8_102 or bin_10_unicycler__8_109

30. 3-hydroxyacyl-[acyl-carrier-protein] dehydratase (n-C18:0), EC 4.2.1.61
   (R)-3-Hydroxyoctadecanoyl-[acyl-carrier protein] -> H2O + Trans-octadec-2-enoyl-[acyl-carrier protein]  (cytosol)
   Genes: bin_10_unicycler__4_105

31. Enoyl-[acyl-carrier-protein] reductase (NADH) (n-C18:0), EC 1.3.1.9
   H+ + NADH + Trans-octadec-2-enoyl-[acyl-carrier protein] -> NAD+ + Octadecanoyl-ACP (n-C18:0ACP)  (cytosol)
   Genes: bin_10_unicycler__4_101

32. Acyl-[acyl-carrier-protein] synthetase (n-C14:0), EC 6.2.1.20
   Acyl carrier protein + ATP + Tetradecanoate (n-C14:0) -> AMP + Myristoyl-ACP (n-C14:0ACP) + Diphosphate  (cytosol)
   Genes: bin_10_unicycler__1_387

33. Acyl-[acyl-carrier-protein] synthetase  (n-C14:1), EC 6.2.1.20
   Acyl carrier protein + ATP + Tetradecenoate (n-C14:1) -> AMP + Diphosphate + Cis-tetradec-7-enoyl-[acyl-carrier protein] (n-C14:1)  (cytosol)
   Genes: bin_10_unicycler__1_387

34. 3-oxoacyl-[acyl-carrier-protein] synthase (n-C16:1), EC 2.3.1.41
   H+ + Malonyl-[acyl-carrier protein] + Cis-tetradec-7-enoyl-[acyl-carrier protein] (n-C14:1) -> 3-oxo-cis-palm-9-eoyl-[acyl-carrier protein] + Acyl carrier protein + CO2  (cytosol)
   Genes: bin_10_unicycler__4_104 or bin_10_unicycler__4_99 or bin_10_unicycler__7_63

35. 3-oxoacyl-[acyl-carrier-protein] reductase (n-C16:1), EC 1.1.1.100
   3-oxo-cis-palm-9-eoyl-[acyl-carrier protein] + H+ + NADPH -> (R)-3-hydroxy-cis-palm-9-eoyl-[acyl-carrier protein] + NADP+  (cytosol)
   Genes: bin_10_unicycler__2_268 or bin_10_unicycler__4_103 or bin_10_unicycler__8_102 or bin_10_unicycler__8_109

36. 3-hydroxyacyl-[acyl-carrier-protein] dehydratase (n-C16:1), EC 4.2.1.61
   (R)-3-hydroxy-cis-palm-9-eoyl-[acyl-carrier protein] -> H2O + Trans-3-cis-9-palmitoleoyl-[acyl-carrier protein]  (cytosol)
   Genes: bin_10_unicycler__4_105

37. Enoyl-[acyl-carrier-protein] reductase (NADH) (n-C16:1), EC 1.3.1.9
   H+ + NADH + Trans-3-cis-9-palmitoleoyl-[acyl-carrier protein] -> Cis-hexadec-9-enoyl-[acyl-carrier protein] (n-C16:1) + NAD+  (cytosol)
   Genes: bin_10_unicycler__4_101

38. 3-oxoacyl-[acyl-carrier-protein] synthase (n-C18:1), EC 2.3.1.179
   H+ + Cis-hexadec-9-enoyl-[acyl-carrier protein] (n-C16:1) + Malonyl-[acyl-carrier protein] -> 3-oxo-cis-vacc-11-enoyl-[acyl-carrier protein] + Acyl carrier protein + CO2  (cytosol)
   Genes: bin_10_unicycler__4_104 or bin_10_unicycler__4_99 or bin_10_unicycler__7_63

39. 3-oxoacyl-[acyl-carrier-protein] reductase (n-C18:1), EC 1.1.1.100
   3-oxo-cis-vacc-11-enoyl-[acyl-carrier protein] + H+ + NADPH -> (R)-3-hydroxy-cis-vacc-11-enoyl-[acyl-carrier protein] + NADP+  (cytosol)
   Genes: bin_10_unicycler__2_268 or bin_10_unicycler__4_103 or bin_10_unicycler__8_102 or bin_10_unicycler__8_109

40. 3-hydroxyacyl-[acyl-carrier-protein] dehydratase (n-C18:1), EC 4.2.1.61
   (R)-3-hydroxy-cis-vacc-11-enoyl-[acyl-carrier protein] -> H2O + Trans-3-cis-11-vacceoyl-[acyl-carrier protein]  (cytosol)
   Genes: bin_10_unicycler__4_105

41. Enoyl-[acyl-carrier-protein] reductase (NADH) (n-C18:1), EC 1.3.1.9
   H+ + NADH + Trans-3-cis-11-vacceoyl-[acyl-carrier protein] -> NAD+ + Cis-octadec-11-enoyl-[acyl-carrier protein] (n-C18:1)  (cytosol)
   Genes: bin_10_unicycler__4_101

42. Acyl-[acyl-carrier-protein] synthetase  (n-C16:0), EC 6.2.1.20
   Acyl carrier protein + ATP + Hexadecanoate (n-C16:0) -> AMP + Palmitoyl-ACP (n-C16:0ACP) + Diphosphate  (cytosol)
   Genes: bin_10_unicycler__1_387

43. Acyl-[acyl-carrier-protein] synthetase  (n-C16:1)
   Acyl carrier protein + ATP + Hexadecenoate (n-C16:1) -> AMP + Cis-hexadec-9-enoyl-[acyl-carrier protein] (n-C16:1) + Diphosphate  (cytosol)
   Genes: bin_10_unicycler__1_387

44. Acyl-[acyl-carrier-protein] synthetase  (n-C18:1)
   Acyl carrier protein + ATP + Octadecenoate (n-C18:1) -> AMP + Cis-octadec-11-enoyl-[acyl-carrier protein] (n-C18:1) + Diphosphate  (cytosol)
   Genes: bin_10_unicycler__1_387

45. Acyl-[acyl-carrier-protein] synthetase  (n-C18:0), EC 6.2.1.20
   Acyl carrier protein + ATP + Octadecanoate (n-C18:0) -> AMP + Octadecanoyl-ACP (n-C18:0ACP) + Diphosphate  (cytosol)
   Genes: bin_10_unicycler__1_387

46. Acyl-[acyl-carrier-protein] synthetase  (n-C12:0), EC 6.2.1.
   Acyl carrier protein + ATP + Dodecanoate (n-C12:0) -> AMP + Dodecanoyl-ACP (n-C12:0ACP) + Diphosphate  (cytosol)
   Genes: bin_10_unicycler__1_387

47. Acyl-[acyl-carrier-protein] synthetase  (n-C10:0), EC 6.2.1.20
   Acyl carrier protein + ATP + Decanoate (n-C10:0) -> AMP + Decanoyl-ACP (n-C10:0ACP) + Diphosphate  (cytosol)
   Genes: bin_10_unicycler__1_387

48. Fatty-acyl-ACP hydrolase, EC 3.1.2.21
   Decanoyl-ACP (n-C10:0ACP) + H2O -> Acyl carrier protein + Decanoate (n-C10:0) + H+  (cytosol)

49. Acyl-[acyl-carrier-protein] synthetase  (n-C8:0), EC 6.2.1.
   Acyl carrier protein + ATP + Octanoate (n-C8:0) -> AMP + Octanoyl-ACP (n-C8:0ACP) + Diphosphate  (cytosol)
   Genes: bin_10_unicycler__1_387

50. Fatty-acyl-ACP hydrolase, EC 3.1.2.21
   H2O + Octanoyl-ACP (n-C8:0ACP) -> Acyl carrier protein + H+ + Octanoate (n-C8:0)  (cytosol)

51. Trans-2-decenoyl-ACP isomerase
   Trans-Dec-2-enoyl-[acyl-carrier protein] <-> Cis-dec-3-enoyl-[acyl-carrier protein] (n-C10:1)  (cytosol)

52. 3-oxoacyl-[acyl-carrier-protein] synthase (n-C12:1), EC 2.3.1.41
   Cis-dec-3-enoyl-[acyl-carrier protein] (n-C10:1) + H+ + Malonyl-[acyl-carrier protein] -> 3-oxo-cis-dodec-5-enoyl-[acyl-carrier protein] + Acyl carrier protein + CO2  (cytosol)
   Genes: bin_10_unicycler__4_104 or bin_10_unicycler__4_99 or bin_10_unicycler__7_63

53. 3-oxoacyl-[acyl-carrier-protein] reductase (n-C12:1), EC 1.1.1.100
   3-oxo-cis-dodec-5-enoyl-[acyl-carrier protein] + H+ + NADPH -> (R)-3-hydroxy-cis-dodec-5-enoyl-[acyl-carrier protein] + NADP+  (cytosol)
   Genes: bin_10_unicycler__2_268 or bin_10_unicycler__4_103 or bin_10_unicycler__8_102 or bin_10_unicycler__8_109

54. 3-hydroxyacyl-[acyl-carrier-protein] dehydratase (n-C12:1), EC 4.2.1.61
   (R)-3-hydroxy-cis-dodec-5-enoyl-[acyl-carrier protein] -> H2O + Trans-3-cis-5-dodecenoyl-[acyl-carrier protein]  (cytosol)
   Genes: bin_10_unicycler__4_105

55. Enoyl-[acyl-carrier-protein] reductase (NADH) (n-C12:1), EC 1.3.1.9
   H+ + NADH + Trans-3-cis-5-dodecenoyl-[acyl-carrier protein] -> Cis-dodec-5-enoyl-[acyl-carrier protein] (n-C12:1) + NAD+  (cytosol)
   Genes: bin_10_unicycler__4_101

56. 3-oxoacyl-[acyl-carrier-protein] synthase (n-C14:1), EC 2.3.1.41
   Cis-dodec-5-enoyl-[acyl-carrier protein] (n-C12:1) + H+ + Malonyl-[acyl-carrier protein] -> 3-oxo-cis-myristol-7-eoyl-[acyl-carrier protein] + Acyl carrier protein + CO2  (cytosol)
   Genes: bin_10_unicycler__4_104 or bin_10_unicycler__4_99 or bin_10_unicycler__7_63

57. 3-oxoacyl-[acyl-carrier-protein] reductase (n-C14:1), EC 1.1.1.100
   3-oxo-cis-myristol-7-eoyl-[acyl-carrier protein] + H+ + NADPH -> (R)-3-hydroxy-cis-myristol-7-eoyl-[acyl-carrier protein] + NADP+  (cytosol)
   Genes: bin_10_unicycler__2_268 or bin_10_unicycler__4_103 or bin_10_unicycler__8_102 or bin_10_unicycler__8_109

58. 3-hydroxyacyl-[acyl-carrier-protein] dehydratase (n-C14:1), EC 4.2.1.61
   (R)-3-hydroxy-cis-myristol-7-eoyl-[acyl-carrier protein] -> H2O + Trans-3-cis-7-myristoleoyl-[acyl-carrier protein]  (cytosol)
   Genes: bin_10_unicycler__4_105

59. Enoyl-[acyl-carrier-protein] reductase (NADH) (n-C14:1), EC 1.3.1.9
   H+ + NADH + Trans-3-cis-7-myristoleoyl-[acyl-carrier protein] -> NAD+ + Cis-tetradec-7-enoyl-[acyl-carrier protein] (n-C14:1)  (cytosol)
   Genes: bin_10_unicycler__4_101

60. D-alanine-D-alanine ligase (reversible), EC 6.3.2.4
   2 D-Alanine + ATP <-> ADP + D-Alanyl-D-alanine + H+ + Phosphate  (cytosol)
   Genes: bin_10_unicycler__6_73

61. UDP-N-acetylmuramoyl-L-alanyl-D-glutamyl-meso-2,6-diaminopimeloyl-D-alanyl-D-alanine synthetase, EC 6.3.2.10
   D-Alanyl-D-alanine + ATP + UDP-N-acetylmuramoyl-L-alanyl-D-gamma-glutamyl-meso-2,6-diaminopimelate -> ADP + H+ + Phosphate + UDP-N-acetylmuramoyl-L-alanyl-D-glutamyl-meso-2,6-diaminopimeloyl-D-alanyl-D-alanine  (cytosol)
   Genes: bin_10_unicycler__4_41

62. Phospho-N-acetylmuramoyl-pentapeptide-transferase (meso-2,6-diaminopimelate), EC 2.7.8.13
   Undecaprenyl phosphate + UDP-N-acetylmuramoyl-L-alanyl-D-glutamyl-meso-2,6-diaminopimeloyl-D-alanyl-D-alanine -> Undecaprenyl-diphospho-N-acetylmuramoyl-L-alanyl-D-glutamyl-meso-2,6-diaminopimeloyl-D-alanyl-D-alanine + UMP  (cytosol)
   Genes: bin_10_unicycler__4_40

63. UDP-N-acetylglucosamine-N-acetylmuramyl-(pentapeptide)pyrophosphoryl-undecaprenol N-acetylglucosamine transferase, EC 2.4.1.227
   UDP-N-acetyl-D-glucosamine + Undecaprenyl-diphospho-N-acetylmuramoyl-L-alanyl-D-glutamyl-meso-2,6-diaminopimeloyl-D-alanyl-D-alanine -> H+ + Undecaprenyl-diphospho-N-acetylmuramoyl-(N-acetylglucosamine)-L-ala-D-glu-meso-2,6-diaminopimeloyl-D-ala-D-ala + UDP  (cytosol)
   Genes: bin_10_unicycler__4_38

64. PBP substrate translocator
   Undecaprenyl-diphospho-N-acetylmuramoyl-(N-acetylglucosamine)-L-ala-D-glu-meso-2,6-diaminopimeloyl-D-ala-D-ala [cytosol] <-> Undecaprenyl-diphospho-N-acetylmuramoyl-(N-acetylglucosamine)-L-ala-D-glu-meso-2,6-diaminopimeloyl-D-ala-D-ala [extracellular space]
   Genes: bin_10_unicycler__4_158

65. Fatty-acid-CoA thioesterase (tetradecanoate), EC 3.1.2.2
   H2O + Tetradecanoyl-CoA (n-C14:0CoA) -> CoA + H+ + Tetradecanoate (n-C14:0)  (cytosol)

66. Fatty-acid-CoA thioesterase (hexadecanoate), EC 3.1.2.22
   H2O + Palmitoyl-CoA (n-C16:0CoA) -> CoA + H+ + Hexadecanoate (n-C16:0)  (cytosol)

67. Fatty-acid-CoA thioesterase (octadecenoate)
   H2O + Octadecenoyl-CoA (n-C18:1CoA) -> CoA + H+ + Octadecenoate (n-C18:1)  (cytosol)

68. Fatty-acid-CoA ligase (tetradecenoate transport via vectoral Co-A coupling)
   ATP [cytosol] + CoA [cytosol] + H+ [periplasm] + Tetradecenoate (n-C14:1) [periplasm] -> AMP [cytosol] + H+ [cytosol] + Diphosphate [cytosol] + Tetradecenoyl-CoA (n-C14:1CoA) [cytosol]

69. Fatty-acid-CoA thioesterase (tetradecenoate)
   H2O + Tetradecenoyl-CoA (n-C14:1CoA) -> CoA + H+ + Tetradecenoate (n-C14:1)  (cytosol)

70. Fatty-acid-CoA ligase (hexadecenoate transport via vectoral Co-A coupling)
   ATP [cytosol] + CoA [cytosol] + H+ [periplasm] + Hexadecenoate (n-C16:1) [periplasm] -> AMP [cytosol] + H+ [cytosol] + Hexadecenoyl-CoA (n-C16:1CoA) [cytosol] + Diphosphate [cytosol]

71. Fatty-acid-CoA thioesterase (hexadecenoate)
   H2O + Hexadecenoyl-CoA (n-C16:1CoA) -> CoA + H+ + Hexadecenoate (n-C16:1)  (cytosol)

72. Glucosamine-1-phosphate N-acetyltransferase, EC 2.3.1.157
   Acetyl-CoA + D-Glucosamine 1-phosphate -> N-Acetyl-D-glucosamine 1-phosphate + CoA + H+  (cytosol)
   Genes: bin_10_unicycler__2_300

73. UDP-N-acetylglucosamine diphosphorylase, EC 2.7.7.23
   N-Acetyl-D-glucosamine 1-phosphate + H+ + UTP -> Diphosphate + UDP-N-acetyl-D-glucosamine  (cytosol)
   Genes: bin_10_unicycler__2_300

74. UDP-N-acetylglucosamine 1-carboxyvinyltransferase, EC 2.5.1.7
   Phosphoenolpyruvate + UDP-N-acetyl-D-glucosamine -> Phosphate + UDP-N-acetyl-3-O-(1-carboxyvinyl)-D-glucosamine  (cytosol)
   Genes: bin_10_unicycler__1_102 or bin_10_unicycler__1_234 or bin_10_unicycler__4_35

75. UDP-N-acetylenolpyruvoylglucosamine reductase, EC 1.3.1.98
   H+ + NADPH + UDP-N-acetyl-3-O-(1-carboxyvinyl)-D-glucosamine -> NADP+ + UDP-N-acetylmuramate  (cytosol)
   Genes: bin_10_unicycler__4_36

76. UDP-N-acetylmuramoyl-L-alanine synthetase, EC 6.3.2.8
   L-Alanine + ATP + UDP-N-acetylmuramate -> ADP + H+ + Phosphate + UDP-N-acetylmuramoyl-L-alanine  (cytosol)
   Genes: bin_10_unicycler__4_37

77. UDP-N-acetylmuramoyl-L-alanyl-D-glutamate synthetase, EC 6.3.2.9
   ATP + D-Glutamate + UDP-N-acetylmuramoyl-L-alanine -> ADP + H+ + Phosphate + UDP-N-acetylmuramoyl-L-alanyl-D-glutamate  (cytosol)
   Genes: bin_10_unicycler__3_90

78. UDP-N-acetylmuramoyl-L-alanyl-D-glutamyl-meso-2,6-diaminopimelate synthetase, EC 6.3.2.13
   Meso-2,6-Diaminoheptanedioate + ATP + UDP-N-acetylmuramoyl-L-alanyl-D-glutamate -> ADP + H+ + Phosphate + UDP-N-acetylmuramoyl-L-alanyl-D-gamma-glutamyl-meso-2,6-diaminopimelate  (cytosol)
   Genes: bin_10_unicycler__4_42

79. UTP-glucose-1-phosphate uridylyltransferase (irreversible), EC 2.7.7.9
   D-Glucose 1-phosphate + H+ + UTP -> Diphosphate + UDPglucose  (cytosol)

80. GDP-mannose mannosyl hydrolase
   GDP-D-mannose + H2O -> GDP + H+ + D-Mannose  (cytosol)

81. Glutamine-fructose-6-phosphate transaminase, EC 2.6.1.16
   D-Fructose 6-phosphate + L-Glutamine -> D-Glucosamine 6-phosphate + L-Glutamate  (cytosol)
   Genes: bin_10_unicycler__1_337

82. Phosphoglucosamine mutase, EC 5.4.2.10
   D-Glucosamine 1-phosphate <-> D-Glucosamine 6-phosphate  (cytosol)
   Genes: bin_10_unicycler__1_158

83. Glutamate racemase, EC 5.1.1.3
   D-Glutamate <-> L-Glutamate  (cytosol)
   Genes: bin_10_unicycler__1_315

84. Murein D,D-carboxypeptidase (murein5px4p) (periplasm), EC 3.4.16.4
   H2O + Two disacharide linked murein units, pentapeptide crosslinked tetrapeptide (A2pm->D-ala) (middle of chain) -> D-Alanine + Two disacharide linked murein units, tetrapeptide corsslinked tetrapeptide (A2pm->D-ala) (middle of chain)  (extracellular space)
   Genes: bin_10_unicycler__6_45

85. Murein D,D-carboxypeptidase (murein5px4px4p) (periplasm), EC 3.4.16.4
   H2O + Three disacharide linked murein units (pentapeptide crosslinked tetrapeptide (A2pm->D-ala) tetrapeptide corsslinked tetrapeptide (A2pm->D-ala)) (middle of chain) -> D-Alanine + Three disacharide linked murein units (tetrapeptide crosslinked tetrapeptide (A2pm->D-ala) & tetrapeptide corsslinked tetrapeptide (A2pm->D-ala)) (middle of chain)  (extracellular space)
   Genes: bin_10_unicycler__6_45

86. Murein D,D-carboxypeptidase (murein5p5p) (periplasm), EC 3.4.16.4
   H2O + Two linked disacharide pentapeptide murein units (uncrosslinked, middle of chain) -> D-Alanine + Two linked disacharide pentapeptide and tetrapeptide murein units (uncrosslinked, middle of chain)  (extracellular space)
   Genes: bin_10_unicycler__6_45

87. Murein D,D-carboxypeptidase (murein5p4p) (periplasm), EC 3.4.16.4
   H2O + Two linked disacharide pentapeptide and tetrapeptide murein units (uncrosslinked, middle of chain) -> D-Alanine + Two linked disacharide tetrapeptide murein units (uncrosslinked, middle of chain)  (extracellular space)
   Genes: bin_10_unicycler__6_45

88. Murein D,D-carboxypeptidase (murein5p3p) (periplasm), EC 3.4.16.4
   H2O + Two linked disacharide pentapeptide and tripeptide murein units (uncrosslinked, middle of chain) -> D-Alanine + Two linked disacharide tetrapeptide and tripeptide murein units (uncrosslinked, middle of chain)  (extracellular space)
   Genes: bin_10_unicycler__6_45

89. Undecaprenyl-diphosphatase
   H2O + Undecaprenyl diphosphate -> H+ + Phosphate + Undecaprenyl phosphate  (cytosol)
   Genes: bin_10_unicycler__3_55 or bin_10_unicycler__4_78

90. Undecaprenyl-diphosphatase (periplasm)
   H2O + Undecaprenyl diphosphate -> H+ + Phosphate + Undecaprenyl phosphate  (extracellular space)
   Genes: bin_10_unicycler__4_78

Subsystem: Cell Envelope Biosynthesis